Tropane, piperidine and pyridine alkaloid biosynthesis in Acinetobacter baumannii (strain ACICU)
Subsystem of Path2Models BMID000000140255, a genome-scale metabolic model of Acinetobacter baumannii (strain ACICU). It holds 6 reactions and 8 genes.
The model assigns no subsystems; reactions are grouped by the KEGG pathway of their KEGG reaction, so a group may be only a fragment of its pathway. Arrows are two-way because the pipeline did not curate directions.

- 2-oxoglutarate + L-phenylalanine <-> keto-phenylpyruvate + L-glutamate in the intracellular. L-Phenylalanine:2-oxoglutarate aminotransferase (EC 2.6.1.1, 2.6.1.24, 2.6.1.42, 2.6.1.5, 2.6.1.57, 2.6.1.58, 2.6.1.60, 2.6.1.7, 2.6.1.9), encoded by ACICU_00097 or ACICU_00633 or ACICU_02786 or MetaCyc_GI27_102_MONOMER or MetaCyc_GI27_2833_MONOMER or MetaCyc_GI27_1417_MONOMER or MetaCyc_GI27_2445_MONOMER.
- pyruvate + L-phenylalanine <-> keto-phenylpyruvate + L-alanine zwitterion in the intracellular. L-phenylalanine:pyruvate aminotransferase (EC 2.6.1.58), encoded by ACICU_00097 or ACICU_00633 or ACICU_02786.
- H(+) + H2O + L-1-piperideine-6-carboxylate <-> allysine zwitterion in the intracellular. (S)-2-Amino-6-oxohexanoate hydro-lyase (spontaneous) (EC 1.4.1.18), no gene assigned.
- H2O + L-lysinium(1+) + NAD(+) <-> H(+) + NADH(2-) + NH4(+) + allysine zwitterion in the intracellular. L-Lysine:NAD+ 6-oxidoreductase (deaminating) (EC 1.4.1.18), no gene assigned.
- H(+) + NH4(+) + 1-methylpyrrolinium + hydrogen peroxide <-> H(+) + N-methylputrescinium(2+) + dioxygen in the intracellular. primary-amine oxidase (EC 1.4.3.21, 1.4.3.6), encoded by ACICU_01966.
- H(+) + H2O + dioxygen + cadaverine <-> H(+) + NH4(+) + hydrogen peroxide + 5-aminopentanal in the intracellular. primary-amine oxidase (EC 1.4.3.21), encoded by ACICU_01966.

Genes: ACICU_00097, ACICU_00633, ACICU_02786, MetaCyc_GI27_102_MONOMER, MetaCyc_GI27_2833_MONOMER, MetaCyc_GI27_1417_MONOMER, MetaCyc_GI27_2445_MONOMER, ACICU_01966